Lactobacillus oeni DSM 19972 (Tjmoutinho/Lactobacillus): Glycerolipid metabolism
Organism: Liquorilactobacillus oeni DSM 19972
4 reactions and 5 genes.
The model file names no subsystems; reactions are grouped by the subsystem or pathway that their identifiers have in BiGG, VMH, KEGG or MetaCyc, so a group may be only a fragment of its pathway.

1. glycerol:NAD+ 2-oxidoreductase (rxn00762_c), EC 1.1.1.6
   NAD + Glycerol ⇌ NADH + H+ + Glycerone  (cytosol)
   Genes: 1423777_._3_._peg_._1071 or 1423777_._3_._peg_._1071

2. ATP:glycerol 3-phosphotransferase (rxn00615_c), EC 2.7.1.30
   ATP + Glycerol ⇌ ADP + H+ + Glycerol-3-phosphate  (cytosol)
   Genes: 1423777_._3_._peg_._498 or 1423777_._3_._peg_._578

3. Glycerol:NAD+ oxidoreductase (rxn00763_c), EC 1.1.1.-, 1.1.1.1, 1.1.1.21
   NAD + Glycerol ⇌ NADH + H+ + D-Glyceraldehyde  (cytosol)
   Genes: 1423777_._3_._peg_._1183

4. propane-1,3-diol:NAD+ 1-oxidoreductase (rxn02235_c), EC 1.1.1.202
   NAD + 1,3-Propanediol ⇌ NADH + H+ + 3-Hydroxypropanal  (cytosol)
   Genes: 1423777_._3_._peg_._781 or 1423777_._3_._peg_._781

Genes: 1423777_._3_._peg_._1071, 1423777_._3_._peg_._498, 1423777_._3_._peg_._578, 1423777_._3_._peg_._1183, 1423777_._3_._peg_._781